Organism: Homo sapiens
EC: 1.1.1.30
Location: Mitochondrion matrix
General function: Involved in oxidoreductase activity
Domains: adh_short (PF00106)

## Reactions
reaction R01361 (experimental data)

## Associated metabolites
NAD; NADH; 3-Hydroxybutyric acid; Acetoacetic acid; PC(16:0/16:0); PC(18:1(9Z)/18:1(9Z)); PC(14:0/14:0); PC(14:0/14:1(9Z)); PC(14:0/15:0); PC(14:0/16:0); PC(14:0/16:1(9Z)); PC(14:0/18:0); PC(14:0/18:1(11Z)); PC(14:0/18:1(9Z)); PC(14:0/18:2(9Z,12Z)); PC(14:0/18:3(6Z,9Z,12Z)); PC(14:0/18:3(9Z,12Z,15Z)); PC(14:0/18:4(6Z,9Z,12Z,15Z)); PC(14:0/20:0); PC(14:0/20:1(11Z)); PC(14:0/20:2(11Z,14Z)); PC(14:0/20:3(5Z,8Z,11Z)); PC(14:0/20:3(8Z,11Z,14Z)); PC(14:0/20:4(5Z,8Z,11Z,14Z)); PC(14:0/20:4(8Z,11Z,14Z,17Z)); PC(14:0/20:5(5Z,8Z,11Z,14Z,17Z)); PC(14:0/22:0); PC(14:0/22:1(13Z)); PC(14:0/22:2(13Z,16Z)); PC(14:0/22:4(7Z,10Z,13Z,16Z)); PC(14:0/22:5(4Z,7Z,10Z,13Z,16Z)); PC(14:0/22:5(7Z,10Z,13Z,16Z,19Z)); PC(14:0/22:6(4Z,7Z,10Z,13Z,16Z,19Z)); PC(14:0/24:0); PC(14:0/24:1(15Z)); PC(14:0/P-16:0); PC(14:0/P-18:0); PC(14:0/P-18:1(11Z)); PC(14:0/P-18:1(9Z)); PC(14:1(9Z)/14:0); PC(14:1(9Z)/14:1(9Z)); PC(14:1(9Z)/15:0); PC(14:1(9Z)/16:0); PC(14:1(9Z)/16:1(9Z)); PC(14:1(9Z)/18:0); PC(14:1(9Z)/18:1(11Z)); PC(14:1(9Z)/18:1(9Z)); PC(14:1(9Z)/18:2(9Z,12Z)); PC(14:1(9Z)/18:3(6Z,9Z,12Z)); PC(14:1(9Z)/18:3(9Z,12Z,15Z)); PC(14:1(9Z)/18:4(6Z,9Z,12Z,15Z)); PC(14:1(9Z)/20:0); PC(14:1(9Z)/20:1(11Z)); PC(14:1(9Z)/20:2(11Z,14Z)); PC(14:1(9Z)/20:3(5Z,8Z,11Z)); PC(14:1(9Z)/20:3(8Z,11Z,14Z)); PC(14:1(9Z)/20:4(5Z,8Z,11Z,14Z)); PC(14:1(9Z)/20:4(8Z,11Z,14Z,17Z)); PC(14:1(9Z)/20:5(5Z,8Z,11Z,14Z,17Z)); PC(14:1(9Z)/22:0); PC(14:1(9Z)/22:1(13Z)); PC(14:1(9Z)/22:2(13Z,16Z)); PC(14:1(9Z)/22:4(7Z,10Z,13Z,16Z)); PC(14:1(9Z)/22:5(4Z,7Z,10Z,13Z,16Z)); PC(14:1(9Z)/22:5(7Z,10Z,13Z,16Z,19Z)); PC(14:1(9Z)/22:6(4Z,7Z,10Z,13Z,16Z,19Z)); PC(14:1(9Z)/24:0); PC(14:1(9Z)/24:1(15Z)); PC(14:1(9Z)/P-16:0); PC(14:1(9Z)/P-18:0); PC(14:1(9Z)/P-18:1(11Z)); PC(14:1(9Z)/P-18:1(9Z)); PC(15:0/14:0); PC(15:0/14:1(9Z)); PC(15:0/15:0); PC(15:0/16:0); PC(15:0/16:1(9Z)); PC(15:0/18:0); PC(15:0/18:1(11Z)); PC(15:0/18:1(9Z)); PC(15:0/18:2(9Z,12Z)); PC(15:0/18:3(6Z,9Z,12Z)); PC(15:0/18:3(9Z,12Z,15Z)); PC(15:0/18:4(6Z,9Z,12Z,15Z)); PC(15:0/20:0); PC(15:0/20:1(11Z)); PC(15:0/20:2(11Z,14Z)); PC(15:0/20:3(5Z,8Z,11Z)); PC(15:0/20:3(8Z,11Z,14Z)); PC(15:0/20:4(5Z,8Z,11Z,14Z)); PC(15:0/20:4(8Z,11Z,14Z,17Z)); PC(15:0/20:5(5Z,8Z,11Z,14Z,17Z)); PC(15:0/22:1(13Z)); PC(15:0/22:0); PC(15:0/22:2(13Z,16Z)); PC(15:0/22:4(7Z,10Z,13Z,16Z)); PC(15:0/22:5(4Z,7Z,10Z,13Z,16Z)); PC(15:0/22:5(7Z,10Z,13Z,16Z,19Z)); PC(15:0/22:6(4Z,7Z,10Z,13Z,16Z,19Z)); PC(15:0/24:0); PC(15:0/24:1(15Z)); PC(15:0/P-16:0); PC(15:0/P-18:0); PC(15:0/P-18:1(11Z)); PC(15:0/P-18:1(9Z)); PC(16:0/14:0); PC(16:0/14:1(9Z)); PC(16:0/15:0); PC(16:0/16:1(9Z)); PC(16:0/18:0); PC(16:0/18:1(11Z)); PC(16:0/18:1(9Z)); PC(16:0/18:2(9Z,12Z)); PC(16:0/18:3(6Z,9Z,12Z)); PC(16:0/18:3(9Z,12Z,15Z)); PC(16:0/18:4(6Z,9Z,12Z,15Z)); PC(16:0/20:0); PC(16:0/20:1(11Z)); PC(16:0/20:2(11Z,14Z)); PC(16:0/20:3(5Z,8Z,11Z)); PC(16:0/20:3(8Z,11Z,14Z)); PC(16:0/20:4(5Z,8Z,11Z,14Z)); PC(16:0/20:4(8Z,11Z,14Z,17Z)); PC(16:0/20:5(5Z,8Z,11Z,14Z,17Z)); PC(16:0/22:0); PC(16:0/22:1(13Z)); PC(16:0/22:2(13Z,16Z)); PC(16:0/22:4(7Z,10Z,13Z,16Z)); PC(16:0/22:5(4Z,7Z,10Z,13Z,16Z)); PC(16:0/22:5(7Z,10Z,13Z,16Z,19Z)); PC(16:0/22:6(4Z,7Z,10Z,13Z,16Z,19Z)); PC(16:0/24:0); PC(16:0/24:1(15Z)); PC(16:0/P-16:0); PC(16:0/P-18:0); PC(16:0/P-18:1(11Z)); PC(16:0/P-18:1(9Z)); PC(16:1(9Z)/14:0); PC(16:1(9Z)/14:1(9Z)); PC(16:1(9Z)/15:0); PC(16:1(9Z)/16:0); PC(16:1(9Z)/16:1(9Z)); PC(16:1(9Z)/18:0); PC(16:1(9Z)/18:1(11Z)); PC(16:1(9Z)/18:1(9Z)); PC(16:1(9Z)/18:2(9Z,12Z)); PC(16:1(9Z)/18:3(6Z,9Z,12Z)); PC(16:1(9Z)/18:3(9Z,12Z,15Z)); PC(16:1(9Z)/18:4(6Z,9Z,12Z,15Z)); PC(16:1(9Z)/20:0); PC(16:1(9Z)/20:1(11Z)); PC(16:1(9Z)/20:2(11Z,14Z)); PC(16:1(9Z)/20:3(5Z,8Z,11Z)); PC(16:1(9Z)/20:3(8Z,11Z,14Z)); PC(16:1(9Z)/20:4(5Z,8Z,11Z,14Z)); PC(16:1(9Z)/20:4(8Z,11Z,14Z,17Z)); PC(16:1(9Z)/20:5(5Z,8Z,11Z,14Z,17Z)); PC(16:1(9Z)/22:0); PC(16:1(9Z)/22:1(13Z)); PC(16:1(9Z)/22:2(13Z,16Z)); PC(16:1(9Z)/22:4(7Z,10Z,13Z,16Z)); PC(16:1(9Z)/22:5(4Z,7Z,10Z,13Z,16Z)); PC(16:1(9Z)/22:6(4Z,7Z,10Z,13Z,16Z,19Z)); PC(16:1(9Z)/22:5(7Z,10Z,13Z,16Z,19Z)); PC(16:1(9Z)/24:0); PC(16:1(9Z)/24:1(15Z)); PC(16:1(9Z)/P-16:0); PC(16:1(9Z)/P-18:0); PC(16:1(9Z)/P-18:1(11Z)); PC(16:1(9Z)/P-18:1(9Z)); PC(18:0/14:0); PC(18:0/14:1(9Z)); PC(18:0/15:0); PC(18:0/16:0); PC(18:0/16:1(9Z)); PC(18:0/18:0); PC(18:0/18:1(11Z)); PC(18:0/18:1(9Z)); PC(18:0/18:2(9Z,12Z)); PC(18:0/18:3(6Z,9Z,12Z)); PC(18:0/18:3(9Z,12Z,15Z)); PC(18:0/18:4(6Z,9Z,12Z,15Z)); PC(18:0/20:0); PC(18:0/20:1(11Z)); PC(18:0/20:2(11Z,14Z)); PC(18:0/20:3(5Z,8Z,11Z)); PC(18:0/20:3(8Z,11Z,14Z)); PC(18:0/20:4(5Z,8Z,11Z,14Z)); PC(18:0/20:4(8Z,11Z,14Z,17Z)); PC(18:0/20:5(5Z,8Z,11Z,14Z,17Z)); PC(18:0/22:0); PC(18:0/22:1(13Z)); PC(18:0/22:2(13Z,16Z)); PC(18:0/22:4(7Z,10Z,13Z,16Z)); PC(18:0/22:5(4Z,7Z,10Z,13Z,16Z)); PC(18:0/22:5(7Z,10Z,13Z,16Z,19Z)); PC(18:0/22:6(4Z,7Z,10Z,13Z,16Z,19Z)); PC(18:0/24:0); PC(18:0/24:1(15Z)); PC(18:0/P-16:0); PC(18:0/P-18:0); PC(18:0/P-18:1(11Z)); PC(18:0/P-18:1(9Z)); PC(18:1(11Z)/14:0); PC(18:1(11Z)/14:1(9Z)); PC(18:1(11Z)/15:0); PC(18:1(11Z)/16:0); PC(18:1(11Z)/16:1(9Z)); PC(18:1(11Z)/18:0); PC(18:1(11Z)/18:1(11Z)); PC(18:1(11Z)/18:1(9Z)); PC(18:1(11Z)/18:2(9Z,12Z)); PC(18:1(11Z)/18:3(6Z,9Z,12Z)); PC(18:1(11Z)/18:3(9Z,12Z,15Z)); PC(18:1(11Z)/18:4(6Z,9Z,12Z,15Z)); PC(18:1(11Z)/20:0); PC(18:1(11Z)/20:1(11Z)); PC(18:1(11Z)/20:2(11Z,14Z)); PC(18:1(11Z)/20:3(5Z,8Z,11Z)); PC(18:1(11Z)/20:3(8Z,11Z,14Z)); PC(18:1(11Z)/20:4(5Z,8Z,11Z,14Z)); PC(18:1(11Z)/20:4(8Z,11Z,14Z,17Z)); PC(18:1(11Z)/20:5(5Z,8Z,11Z,14Z,17Z)); PC(18:1(11Z)/22:0); PC(18:1(11Z)/22:1(13Z)); PC(18:1(11Z)/22:2(13Z,16Z)); PC(18:1(11Z)/22:4(7Z,10Z,13Z,16Z)); PC(18:1(11Z)/22:5(4Z,7Z,10Z,13Z,16Z)); PC(18:1(11Z)/22:5(7Z,10Z,13Z,16Z,19Z)); PC(18:1(11Z)/22:6(4Z,7Z,10Z,13Z,16Z,19Z)); PC(18:1(11Z)/24:0); PC(18:1(11Z)/24:1(15Z)); PC(18:1(11Z)/P-16:0); PC(18:1(11Z)/P-18:0); PC(18:1(11Z)/P-18:1(11Z)); PC(18:1(11Z)/P-18:1(9Z)); PC(18:1(9Z)/14:0); PC(18:1(9Z)/14:1(9Z)); PC(18:1(9Z)/15:0); PC(18:1(9Z)/16:0); PC(18:1(9Z)/16:1(9Z)); PC(18:1(9Z)/18:0); PC(18:1(9Z)/18:1(11Z)); PC(18:1(9Z)/18:2(9Z,12Z)); PC(18:1(9Z)/18:3(6Z,9Z,12Z)); PC(18:1(9Z)/18:3(9Z,12Z,15Z)); PC(18:1(9Z)/18:4(6Z,9Z,12Z,15Z)); PC(18:1(9Z)/20:0); PC(18:1(9Z)/20:1(11Z)); PC(18:1(9Z)/20:2(11Z,14Z)); PC(18:1(9Z)/20:3(5Z,8Z,11Z)); PC(18:1(9Z)/20:3(8Z,11Z,14Z)); PC(18:1(9Z)/20:4(5Z,8Z,11Z,14Z)); PC(18:1(9Z)/20:4(8Z,11Z,14Z,17Z)); PC(18:1(9Z)/20:5(5Z,8Z,11Z,14Z,17Z)); PC(18:1(9Z)/22:0); PC(18:1(9Z)/22:1(13Z)); PC(18:1(9Z)/22:2(13Z,16Z)); PC(18:1(9Z)/22:4(7Z,10Z,13Z,16Z)); PC(18:1(9Z)/22:5(4Z,7Z,10Z,13Z,16Z)); PC(18:1(9Z)/22:5(7Z,10Z,13Z,16Z,19Z)); PC(18:1(9Z)/22:6(4Z,7Z,10Z,13Z,16Z,19Z)); PC(18:1(9Z)/24:0); PC(18:1(9Z)/24:1(15Z)); PC(18:1(9Z)/P-16:0); PC(18:1(9Z)/P-18:0); PC(18:1(9Z)/P-18:1(11Z)); PC(18:1(9Z)/P-18:1(9Z)); PC(18:2(9Z,12Z)/14:0); PC(18:2(9Z,12Z)/14:1(9Z)); PC(18:2(9Z,12Z)/15:0); PC(18:2(9Z,12Z)/16:0); PC(18:2(9Z,12Z)/16:1(9Z)); PC(18:2(9Z,12Z)/18:0); PC(18:2(9Z,12Z)/18:1(11Z)); PC(18:2(9Z,12Z)/18:1(9Z)); PC(18:2(9Z,12Z)/18:2(9Z,12Z)); PC(18:2(9Z,12Z)/20:3(5Z,8Z,11Z)); PC(18:2(9Z,12Z)/18:3(6Z,9Z,12Z)); PC(18:2(9Z,12Z)/18:3(9Z,12Z,15Z)); PC(18:2(9Z,12Z)/18:4(6Z,9Z,12Z,15Z)); PC(18:2(9Z,12Z)/20:0); PC(18:2(9Z,12Z)/20:1(11Z)); PC(18:2(9Z,12Z)/20:2(11Z,14Z)); PC(18:2(9Z,12Z)/20:3(8Z,11Z,14Z)); PC(18:2(9Z,12Z)/20:4(5Z,8Z,11Z,14Z)); PC(18:2(9Z,12Z)/20:4(8Z,11Z,14Z,17Z)); PC(18:2(9Z,12Z)/20:5(5Z,8Z,11Z,14Z,17Z)); PC(18:2(9Z,12Z)/22:0); PC(18:2(9Z,12Z)/22:1(13Z)); PC(18:2(9Z,12Z)/22:2(13Z,16Z)); PC(18:2(9Z,12Z)/22:4(7Z,10Z,13Z,16Z)); PC(18:2(9Z,12Z)/22:5(4Z,7Z,10Z,13Z,16Z)); PC(18:2(9Z,12Z)/22:5(7Z,10Z,13Z,16Z,19Z)); PC(18:2(9Z,12Z)/22:6(4Z,7Z,10Z,13Z,16Z,19Z)); PC(18:2(9Z,12Z)/24:0); PC(18:2(9Z,12Z)/24:1(15Z)); PC(18:2(9Z,12Z)/P-16:0); PC(18:2(9Z,12Z)/P-18:0); PC(18:2(9Z,12Z)/P-18:1(11Z)); PC(18:2(9Z,12Z)/P-18:1(9Z)); PC(18:3(6Z,9Z,12Z)/14:0); PC(18:3(6Z,9Z,12Z)/14:1(9Z)); PC(18:3(6Z,9Z,12Z)/15:0); PC(18:3(6Z,9Z,12Z)/16:0); PC(18:3(6Z,9Z,12Z)/16:1(9Z)); PC(18:3(6Z,9Z,12Z)/18:0); PC(18:3(6Z,9Z,12Z)/18:1(11Z)); PC(18:3(6Z,9Z,12Z)/18:1(9Z)); PC(18:3(6Z,9Z,12Z)/18:2(9Z,12Z)); PC(18:3(6Z,9Z,12Z)/18:3(6Z,9Z,12Z)); PC(18:3(6Z,9Z,12Z)/18:3(9Z,12Z,15Z)); PC(18:3(6Z,9Z,12Z)/18:4(6Z,9Z,12Z,15Z)); PC(18:3(6Z,9Z,12Z)/20:0); PC(18:3(6Z,9Z,12Z)/20:1(11Z)); PC(18:3(6Z,9Z,12Z)/20:2(11Z,14Z)); PC(18:3(6Z,9Z,12Z)/20:3(5Z,8Z,11Z)); PC(18:3(6Z,9Z,12Z)/20:3(8Z,11Z,14Z)); PC(18:3(6Z,9Z,12Z)/20:4(5Z,8Z,11Z,14Z)); PC(18:3(6Z,9Z,12Z)/20:4(8Z,11Z,14Z,17Z)); PC(18:3(6Z,9Z,12Z)/20:5(5Z,8Z,11Z,14Z,17Z)); PC(18:3(6Z,9Z,12Z)/22:0); PC(18:3(6Z,9Z,12Z)/22:1(13Z)); PC(18:3(6Z,9Z,12Z)/22:2(13Z,16Z)); PC(18:3(6Z,9Z,12Z)/22:4(7Z,10Z,13Z,16Z)); PC(18:3(6Z,9Z,12Z)/22:5(4Z,7Z,10Z,13Z,16Z)); PC(18:3(6Z,9Z,12Z)/22:5(7Z,10Z,13Z,16Z,19Z)); PC(18:3(6Z,9Z,12Z)/22:6(4Z,7Z,10Z,13Z,16Z,19Z)); PC(18:3(6Z,9Z,12Z)/24:0); PC(18:3(6Z,9Z,12Z)/24:1(15Z)); PC(18:3(6Z,9Z,12Z)/P-16:0); PC(18:3(6Z,9Z,12Z)/P-18:0); PC(18:3(6Z,9Z,12Z)/P-18:1(11Z)); PC(18:3(6Z,9Z,12Z)/P-18:1(9Z)); PC(18:3(9Z,12Z,15Z)/14:0); PC(18:3(9Z,12Z,15Z)/14:1(9Z)); PC(18:3(9Z,12Z,15Z)/15:0); PC(18:3(9Z,12Z,15Z)/16:0); PC(18:3(9Z,12Z,15Z)/16:1(9Z)); PC(18:3(9Z,12Z,15Z)/18:0); PC(18:3(9Z,12Z,15Z)/18:1(11Z)); PC(18:3(9Z,12Z,15Z)/18:1(9Z)); PC(18:3(9Z,12Z,15Z)/18:2(9Z,12Z)); PC(18:3(9Z,12Z,15Z)/18:3(6Z,9Z,12Z)); PC(18:3(9Z,12Z,15Z)/18:3(9Z,12Z,15Z)); PC(18:3(9Z,12Z,15Z)/18:4(6Z,9Z,12Z,15Z)); PC(18:3(9Z,12Z,15Z)/20:0); PC(18:3(9Z,12Z,15Z)/20:1(11Z)); PC(18:3(9Z,12Z,15Z)/20:2(11Z,14Z)); PC(18:3(9Z,12Z,15Z)/20:3(5Z,8Z,11Z)); PC(18:3(9Z,12Z,15Z)/20:3(8Z,11Z,14Z)); PC(18:3(9Z,12Z,15Z)/20:4(5Z,8Z,11Z,14Z)); PC(18:3(9Z,12Z,15Z)/20:4(8Z,11Z,14Z,17Z)); PC(18:3(9Z,12Z,15Z)/20:5(5Z,8Z,11Z,14Z,17Z)); PC(18:3(9Z,12Z,15Z)/22:0); PC(18:3(9Z,12Z,15Z)/22:1(13Z)); PC(18:3(9Z,12Z,15Z)/22:2(13Z,16Z)); PC(18:3(9Z,12Z,15Z)/22:4(7Z,10Z,13Z,16Z)); PC(18:3(9Z,12Z,15Z)/22:5(4Z,7Z,10Z,13Z,16Z)); PC(18:3(9Z,12Z,15Z)/22:5(7Z,10Z,13Z,16Z,19Z)); PC(18:3(9Z,12Z,15Z)/22:6(4Z,7Z,10Z,13Z,16Z,19Z)); PC(18:3(9Z,12Z,15Z)/24:0); PC(18:3(9Z,12Z,15Z)/24:1(15Z)); PC(18:3(9Z,12Z,15Z)/P-16:0); PC(18:3(9Z,12Z,15Z)/P-18:0); PC(18:3(9Z,12Z,15Z)/P-18:1(11Z)); PC(18:3(9Z,12Z,15Z)/P-18:1(9Z)); PC(18:4(6Z,9Z,12Z,15Z)/14:0); PC(18:4(6Z,9Z,12Z,15Z)/14:1(9Z)); PC(18:4(6Z,9Z,12Z,15Z)/15:0); PC(18:4(6Z,9Z,12Z,15Z)/16:0); PC(18:4(6Z,9Z,12Z,15Z)/16:1(9Z)); PC(18:4(6Z,9Z,12Z,15Z)/18:0); PC(18:4(6Z,9Z,12Z,15Z)/18:1(11Z)); PC(18:4(6Z,9Z,12Z,15Z)/18:1(9Z)); PC(18:4(6Z,9Z,12Z,15Z)/18:2(9Z,12Z)); PC(18:4(6Z,9Z,12Z,15Z)/18:3(6Z,9Z,12Z)); PC(18:4(6Z,9Z,12Z,15Z)/18:3(9Z,12Z,15Z)); PC(18:4(6Z,9Z,12Z,15Z)/18:4(6Z,9Z,12Z,15Z)); PC(18:4(6Z,9Z,12Z,15Z)/20:0); PC(18:4(6Z,9Z,12Z,15Z)/20:1(11Z)); PC(18:4(6Z,9Z,12Z,15Z)/20:2(11Z,14Z)); PC(18:4(6Z,9Z,12Z,15Z)/20:3(5Z,8Z,11Z)); PC(18:4(6Z,9Z,12Z,15Z)/20:3(8Z,11Z,14Z)); PC(18:4(6Z,9Z,12Z,15Z)/20:4(5Z,8Z,11Z,14Z)); PC(18:4(6Z,9Z,12Z,15Z)/20:4(8Z,11Z,14Z,17Z)); PC(18:4(6Z,9Z,12Z,15Z)/20:5(5Z,8Z,11Z,14Z,17Z)); PC(18:4(6Z,9Z,12Z,15Z)/22:0); PC(18:4(6Z,9Z,12Z,15Z)/22:1(13Z)); PC(18:4(6Z,9Z,12Z,15Z)/22:2(13Z,16Z)); PC(18:4(6Z,9Z,12Z,15Z)/22:4(7Z,10Z,13Z,16Z)); PC(18:4(6Z,9Z,12Z,15Z)/22:5(4Z,7Z,10Z,13Z,16Z)); PC(18:4(6Z,9Z,12Z,15Z)/22:5(7Z,10Z,13Z,16Z,19Z)); PC(18:4(6Z,9Z,12Z,15Z)/22:6(4Z,7Z,10Z,13Z,16Z,19Z)); PC(18:4(6Z,9Z,12Z,15Z)/24:0); PC(18:4(6Z,9Z,12Z,15Z)/24:1(15Z)); PC(18:4(6Z,9Z,12Z,15Z)/P-16:0); PC(18:4(6Z,9Z,12Z,15Z)/P-18:0); PC(18:4(6Z,9Z,12Z,15Z)/P-18:1(11Z)); PC(18:4(6Z,9Z,12Z,15Z)/P-18:1(9Z)); PC(20:0/14:0); PC(20:0/14:1(9Z)); PC(20:0/15:0); PC(20:0/16:0); PC(20:0/16:1(9Z)); PC(20:0/18:0); PC(20:0/18:1(11Z)); PC(20:0/18:1(9Z)); PC(20:0/18:2(9Z,12Z)); PC(20:0/18:3(6Z,9Z,12Z)); PC(20:0/18:3(9Z,12Z,15Z)); PC(20:0/18:4(6Z,9Z,12Z,15Z)); PC(20:0/20:0); PC(20:0/20:1(11Z)); PC(20:0/20:2(11Z,14Z)); PC(20:0/20:3(5Z,8Z,11Z)); PC(20:0/20:3(8Z,11Z,14Z)); PC(20:0/20:4(5Z,8Z,11Z,14Z)); PC(20:0/20:4(8Z,11Z,14Z,17Z)); PC(20:0/20:5(5Z,8Z,11Z,14Z,17Z)); PC(20:0/22:0); PC(20:0/22:1(13Z)); PC(20:0/22:2(13Z,16Z)); PC(20:0/22:4(7Z,10Z,13Z,16Z)); PC(20:0/22:5(4Z,7Z,10Z,13Z,16Z)); PC(20:0/22:5(7Z,10Z,13Z,16Z,19Z)); PC(20:0/22:6(4Z,7Z,10Z,13Z,16Z,19Z)); PC(20:0/24:0); PC(20:0/24:1(15Z)); PC(20:0/P-16:0); PC(20:0/P-18:0); PC(20:0/P-18:1(11Z)); PC(20:0/P-18:1(9Z)); PC(20:1(11Z)/14:0); PC(20:1(11Z)/14:1(9Z)); PC(20:1(11Z)/15:0); PC(20:1(11Z)/16:0); PC(20:1(11Z)/16:1(9Z)); PC(20:1(11Z)/18:0); PC(20:1(11Z)/18:1(11Z)); PC(20:1(11Z)/18:1(9Z)); PC(20:1(11Z)/18:2(9Z,12Z)); PC(20:1(11Z)/18:3(6Z,9Z,12Z)); PC(20:1(11Z)/18:3(9Z,12Z,15Z)); PC(20:1(11Z)/18:4(6Z,9Z,12Z,15Z)); PC(20:1(11Z)/20:0); PC(20:1(11Z)/20:1(11Z)); PC(20:1(11Z)/20:2(11Z,14Z)); PC(20:1(11Z)/20:3(5Z,8Z,11Z)); PC(20:1(11Z)/20:3(8Z,11Z,14Z)); PC(20:1(11Z)/20:4(5Z,8Z,11Z,14Z)); PC(20:1(11Z)/20:4(8Z,11Z,14Z,17Z)); PC(20:1(11Z)/20:5(5Z,8Z,11Z,14Z,17Z)); PC(20:1(11Z)/22:0); PC(20:1(11Z)/22:1(13Z)); PC(20:1(11Z)/22:2(13Z,16Z)); PC(20:1(11Z)/22:4(7Z,10Z,13Z,16Z)); PC(20:1(11Z)/22:5(4Z,7Z,10Z,13Z,16Z)); PC(20:1(11Z)/22:5(7Z,10Z,13Z,16Z,19Z)); PC(20:1(11Z)/22:6(4Z,7Z,10Z,13Z,16Z,19Z)); PC(20:1(11Z)/24:0); PC(20:1(11Z)/24:1(15Z)); PC(20:1(11Z)/P-16:0); PC(20:1(11Z)/P-18:0); PC(20:1(11Z)/P-18:1(11Z)); PC(20:1(11Z)/P-18:1(9Z)); PC(20:2(11Z,14Z)/14:0); PC(20:2(11Z,14Z)/14:1(9Z)); PC(20:2(11Z,14Z)/15:0); PC(20:2(11Z,14Z)/16:0); PC(20:2(11Z,14Z)/16:1(9Z)); PC(20:2(11Z,14Z)/18:0); PC(20:2(11Z,14Z)/18:1(11Z)); PC(20:2(11Z,14Z)/18:1(9Z)); PC(20:2(11Z,14Z)/18:2(9Z,12Z)); PC(20:2(11Z,14Z)/18:3(6Z,9Z,12Z)); PC(20:2(11Z,14Z)/18:3(9Z,12Z,15Z)); PC(20:2(11Z,14Z)/18:4(6Z,9Z,12Z,15Z)); PC(20:2(11Z,14Z)/20:0); PC(20:2(11Z,14Z)/20:1(11Z)); PC(20:2(11Z,14Z)/20:2(11Z,14Z)); PC(20:2(11Z,14Z)/20:3(5Z,8Z,11Z)); PC(20:2(11Z,14Z)/20:3(8Z,11Z,14Z)); PC(20:2(11Z,14Z)/20:4(5Z,8Z,11Z,14Z)); PC(20:2(11Z,14Z)/20:4(8Z,11Z,14Z,17Z)); PC(20:2(11Z,14Z)/20:5(5Z,8Z,11Z,14Z,17Z)); PC(20:2(11Z,14Z)/22:0); PC(20:2(11Z,14Z)/22:1(13Z)); PC(20:2(11Z,14Z)/22:2(13Z,16Z)); PC(20:2(11Z,14Z)/22:4(7Z,10Z,13Z,16Z)); PC(20:2(11Z,14Z)/22:5(4Z,7Z,10Z,13Z,16Z)); PC(20:2(11Z,14Z)/22:5(7Z,10Z,13Z,16Z,19Z)); PC(20:2(11Z,14Z)/22:6(4Z,7Z,10Z,13Z,16Z,19Z)); PC(20:2(11Z,14Z)/24:0); PC(20:2(11Z,14Z)/24:1(15Z)); PC(20:2(11Z,14Z)/P-16:0); PC(20:2(11Z,14Z)/P-18:0); PC(20:2(11Z,14Z)/P-18:1(11Z)); PC(20:2(11Z,14Z)/P-18:1(9Z)); PC(20:3(5Z,8Z,11Z)/14:0); PC(20:3(5Z,8Z,11Z)/14:1(9Z)); PC(20:3(5Z,8Z,11Z)/15:0); PC(20:3(5Z,8Z,11Z)/16:0); PC(20:3(5Z,8Z,11Z)/16:1(9Z)); PC(20:3(5Z,8Z,11Z)/18:0); PC(20:3(5Z,8Z,11Z)/18:1(11Z)); PC(20:3(5Z,8Z,11Z)/18:1(9Z)); PC(20:3(5Z,8Z,11Z)/18:2(9Z,12Z)); PC(20:3(5Z,8Z,11Z)/18:3(6Z,9Z,12Z)); PC(20:3(5Z,8Z,11Z)/18:3(9Z,12Z,15Z)); PC(20:3(5Z,8Z,11Z)/18:4(6Z,9Z,12Z,15Z)); PC(20:3(5Z,8Z,11Z)/20:0); PC(20:3(5Z,8Z,11Z)/20:1(11Z)); PC(20:3(5Z,8Z,11Z)/20:2(11Z,14Z)); PC(20:3(5Z,8Z,11Z)/20:3(5Z,8Z,11Z)); PC(20:3(5Z,8Z,11Z)/20:3(8Z,11Z,14Z)); PC(20:3(5Z,8Z,11Z)/20:4(5Z,8Z,11Z,14Z)); PC(20:3(5Z,8Z,11Z)/20:4(8Z,11Z,14Z,17Z)); PC(20:3(5Z,8Z,11Z)/20:5(5Z,8Z,11Z,14Z,17Z)); PC(20:3(5Z,8Z,11Z)/22:0); PC(20:3(5Z,8Z,11Z)/22:1(13Z)); PC(20:3(5Z,8Z,11Z)/22:2(13Z,16Z)); PC(20:3(5Z,8Z,11Z)/22:4(7Z,10Z,13Z,16Z)); PC(20:3(5Z,8Z,11Z)/22:5(4Z,7Z,10Z,13Z,16Z)); PC(20:3(5Z,8Z,11Z)/22:5(7Z,10Z,13Z,16Z,19Z)); PC(20:3(5Z,8Z,11Z)/22:6(4Z,7Z,10Z,13Z,16Z,19Z)); PC(20:3(5Z,8Z,11Z)/24:0); PC(20:3(5Z,8Z,11Z)/24:1(15Z)); PC(20:3(5Z,8Z,11Z)/P-16:0); PC(20:3(5Z,8Z,11Z)/P-18:0); PC(20:3(5Z,8Z,11Z)/P-18:1(11Z)); PC(20:3(5Z,8Z,11Z)/P-18:1(9Z)); PC(20:3(8Z,11Z,14Z)/14:0); PC(20:3(8Z,11Z,14Z)/14:1(9Z)); PC(20:3(8Z,11Z,14Z)/15:0); PC(20:3(8Z,11Z,14Z)/16:0); PC(20:3(8Z,11Z,14Z)/16:1(9Z)); PC(20:3(8Z,11Z,14Z)/18:0); PC(20:3(8Z,11Z,14Z)/18:1(11Z)); PC(20:3(8Z,11Z,14Z)/18:1(9Z)); PC(20:3(8Z,11Z,14Z)/18:2(9Z,12Z)); PC(20:3(8Z,11Z,14Z)/18:3(6Z,9Z,12Z)); PC(20:3(8Z,11Z,14Z)/18:3(9Z,12Z,15Z)); PC(20:3(8Z,11Z,14Z)/18:4(6Z,9Z,12Z,15Z)); PC(20:3(8Z,11Z,14Z)/20:0); PC(20:3(8Z,11Z,14Z)/20:2(11Z,14Z)); PC(20:3(8Z,11Z,14Z)/20:3(5Z,8Z,11Z)); PC(20:3(8Z,11Z,14Z)/20:3(8Z,11Z,14Z)); PC(20:3(8Z,11Z,14Z)/20:4(5Z,8Z,11Z,14Z)); PC(20:3(8Z,11Z,14Z)/20:4(8Z,11Z,14Z,17Z)); PC(20:3(8Z,11Z,14Z)/20:5(5Z,8Z,11Z,14Z,17Z)); PC(20:3(8Z,11Z,14Z)/22:0); PC(20:3(8Z,11Z,14Z)/22:1(13Z)); PC(20:3(8Z,11Z,14Z)/22:2(13Z,16Z)); PC(20:3(8Z,11Z,14Z)/22:4(7Z,10Z,13Z,16Z)); PC(20:3(8Z,11Z,14Z)/22:5(4Z,7Z,10Z,13Z,16Z)); PC(20:3(8Z,11Z,14Z)/22:5(7Z,10Z,13Z,16Z,19Z)); PC(20:3(8Z,11Z,14Z)/22:6(4Z,7Z,10Z,13Z,16Z,19Z)); PC(20:3(8Z,11Z,14Z)/24:0); PC(20:3(8Z,11Z,14Z)/24:1(15Z)); PC(20:3(8Z,11Z,14Z)/P-16:0); PC(20:3(8Z,11Z,14Z)/P-18:0); PC(20:3(8Z,11Z,14Z)/P-18:1(11Z)); PC(20:3(8Z,11Z,14Z)/P-18:1(9Z)); PC(20:4(5Z,8Z,11Z,14Z)/14:0); PC(20:4(5Z,8Z,11Z,14Z)/14:1(9Z)); PC(20:4(5Z,8Z,11Z,14Z)/15:0); PC(20:4(5Z,8Z,11Z,14Z)/16:0); PC(20:4(5Z,8Z,11Z,14Z)/16:1(9Z)); PC(20:4(5Z,8Z,11Z,14Z)/18:0); PC(20:4(5Z,8Z,11Z,14Z)/18:1(11Z)); PC(20:4(5Z,8Z,11Z,14Z)/18:1(9Z)); PC(20:4(5Z,8Z,11Z,14Z)/18:2(9Z,12Z)); PC(20:4(5Z,8Z,11Z,14Z)/18:3(6Z,9Z,12Z)); PC(20:4(5Z,8Z,11Z,14Z)/18:3(9Z,12Z,15Z)); PC(20:4(5Z,8Z,11Z,14Z)/18:4(6Z,9Z,12Z,15Z)); PC(20:4(5Z,8Z,11Z,14Z)/20:0); PC(20:4(5Z,8Z,11Z,14Z)/20:1(11Z)); PC(20:4(5Z,8Z,11Z,14Z)/20:2(11Z,14Z)); PC(20:4(5Z,8Z,11Z,14Z)/20:3(5Z,8Z,11Z)); PC(20:4(5Z,8Z,11Z,14Z)/20:3(8Z,11Z,14Z)); PC(20:4(5Z,8Z,11Z,14Z)/20:4(5Z,8Z,11Z,14Z)); PC(20:4(5Z,8Z,11Z,14Z)/20:4(8Z,11Z,14Z,17Z)); PC(20:4(5Z,8Z,11Z,14Z)/20:5(5Z,8Z,11Z,14Z,17Z)); PC(20:4(5Z,8Z,11Z,14Z)/22:0); PC(20:4(5Z,8Z,11Z,14Z)/22:1(13Z)); PC(20:4(5Z,8Z,11Z,14Z)/22:2(13Z,16Z)); PC(20:4(5Z,8Z,11Z,14Z)/22:4(7Z,10Z,13Z,16Z)); PC(20:4(5Z,8Z,11Z,14Z)/22:5(4Z,7Z,10Z,13Z,16Z)); PC(20:4(5Z,8Z,11Z,14Z)/22:5(7Z,10Z,13Z,16Z,19Z)); PC(20:4(5Z,8Z,11Z,14Z)/22:6(4Z,7Z,10Z,13Z,16Z,19Z)); PC(20:4(5Z,8Z,11Z,14Z)/24:0); PC(20:4(5Z,8Z,11Z,14Z)/24:1(15Z)); PC(20:4(5Z,8Z,11Z,14Z)/P-16:0); PC(20:4(5Z,8Z,11Z,14Z)/P-18:0); PC(20:4(5Z,8Z,11Z,14Z)/P-18:1(11Z)); PC(20:4(5Z,8Z,11Z,14Z)/P-18:1(9Z)); PC(20:4(8Z,11Z,14Z,17Z)/14:0); PC(20:4(8Z,11Z,14Z,17Z)/14:1(9Z)); PC(20:4(8Z,11Z,14Z,17Z)/15:0); PC(20:4(8Z,11Z,14Z,17Z)/16:0); PC(20:4(8Z,11Z,14Z,17Z)/16:1(9Z)); PC(20:4(8Z,11Z,14Z,17Z)/18:0); PC(20:4(8Z,11Z,14Z,17Z)/18:1(11Z)); PC(20:4(8Z,11Z,14Z,17Z)/18:1(9Z)); PC(20:4(8Z,11Z,14Z,17Z)/18:2(9Z,12Z)); PC(20:4(8Z,11Z,14Z,17Z)/18:3(6Z,9Z,12Z)); PC(20:4(8Z,11Z,14Z,17Z)/18:3(9Z,12Z,15Z)); PC(20:4(8Z,11Z,14Z,17Z)/18:4(6Z,9Z,12Z,15Z)); PC(20:4(8Z,11Z,14Z,17Z)/20:0); PC(20:4(8Z,11Z,14Z,17Z)/20:1(11Z)); PC(20:4(8Z,11Z,14Z,17Z)/20:2(11Z,14Z)); PC(20:4(8Z,11Z,14Z,17Z)/20:3(5Z,8Z,11Z)); PC(20:4(8Z,11Z,14Z,17Z)/20:3(8Z,11Z,14Z)); PC(20:4(8Z,11Z,14Z,17Z)/20:4(5Z,8Z,11Z,14Z)); PC(20:4(8Z,11Z,14Z,17Z)/20:4(8Z,11Z,14Z,17Z)); PC(20:4(8Z,11Z,14Z,17Z)/20:5(5Z,8Z,11Z,14Z,17Z)); PC(20:4(8Z,11Z,14Z,17Z)/22:0); PC(20:4(8Z,11Z,14Z,17Z)/22:1(13Z)); PC(20:4(8Z,11Z,14Z,17Z)/22:2(13Z,16Z)); PC(20:4(8Z,11Z,14Z,17Z)/22:4(7Z,10Z,13Z,16Z)); PC(20:4(8Z,11Z,14Z,17Z)/22:5(4Z,7Z,10Z,13Z,16Z)); PC(20:4(8Z,11Z,14Z,17Z)/22:5(7Z,10Z,13Z,16Z,19Z)); PC(20:4(8Z,11Z,14Z,17Z)/22:6(4Z,7Z,10Z,13Z,16Z,19Z)); PC(20:4(8Z,11Z,14Z,17Z)/24:0); PC(20:4(8Z,11Z,14Z,17Z)/24:1(15Z)); PC(20:4(8Z,11Z,14Z,17Z)/P-16:0); PC(20:4(8Z,11Z,14Z,17Z)/P-18:0); PC(20:4(8Z,11Z,14Z,17Z)/P-18:1(11Z)); PC(20:4(8Z,11Z,14Z,17Z)/P-18:1(9Z)); PC(20:5(5Z,8Z,11Z,14Z,17Z)/14:0); PC(20:5(5Z,8Z,11Z,14Z,17Z)/14:1(9Z)); PC(20:5(5Z,8Z,11Z,14Z,17Z)/15:0); PC(20:5(5Z,8Z,11Z,14Z,17Z)/16:0); PC(20:5(5Z,8Z,11Z,14Z,17Z)/16:1(9Z)); PC(20:5(5Z,8Z,11Z,14Z,17Z)/18:0); PC(20:5(5Z,8Z,11Z,14Z,17Z)/18:1(11Z)); PC(20:5(5Z,8Z,11Z,14Z,17Z)/18:1(9Z)); PC(20:5(5Z,8Z,11Z,14Z,17Z)/18:2(9Z,12Z)); PC(20:5(5Z,8Z,11Z,14Z,17Z)/18:3(6Z,9Z,12Z)); PC(20:5(5Z,8Z,11Z,14Z,17Z)/18:3(9Z,12Z,15Z)); PC(20:5(5Z,8Z,11Z,14Z,17Z)/18:4(6Z,9Z,12Z,15Z)); PC(20:5(5Z,8Z,11Z,14Z,17Z)/20:0); PC(20:5(5Z,8Z,11Z,14Z,17Z)/20:1(11Z)); PC(20:5(5Z,8Z,11Z,14Z,17Z)/20:2(11Z,14Z)); PC(20:5(5Z,8Z,11Z,14Z,17Z)/20:3(5Z,8Z,11Z)); PC(20:5(5Z,8Z,11Z,14Z,17Z)/20:3(8Z,11Z,14Z)); PC(20:5(5Z,8Z,11Z,14Z,17Z)/20:4(5Z,8Z,11Z,14Z)); PC(20:5(5Z,8Z,11Z,14Z,17Z)/20:4(8Z,11Z,14Z,17Z)); PC(20:5(5Z,8Z,11Z,14Z,17Z)/20:5(5Z,8Z,11Z,14Z,17Z)); PC(20:5(5Z,8Z,11Z,14Z,17Z)/22:0); PC(20:5(5Z,8Z,11Z,14Z,17Z)/22:1(13Z)); PC(20:5(5Z,8Z,11Z,14Z,17Z)/22:2(13Z,16Z)); PC(20:5(5Z,8Z,11Z,14Z,17Z)/22:4(7Z,10Z,13Z,16Z)); PC(20:5(5Z,8Z,11Z,14Z,17Z)/22:5(4Z,7Z,10Z,13Z,16Z)); PC(20:5(5Z,8Z,11Z,14Z,17Z)/22:5(7Z,10Z,13Z,16Z,19Z)); PC(20:5(5Z,8Z,11Z,14Z,17Z)/22:6(4Z,7Z,10Z,13Z,16Z,19Z)); PC(20:5(5Z,8Z,11Z,14Z,17Z)/24:0); PC(20:5(5Z,8Z,11Z,14Z,17Z)/24:1(15Z)); PC(20:5(5Z,8Z,11Z,14Z,17Z)/P-16:0); PC(20:5(5Z,8Z,11Z,14Z,17Z)/P-18:0); PC(20:5(5Z,8Z,11Z,14Z,17Z)/P-18:1(11Z)); PC(20:5(5Z,8Z,11Z,14Z,17Z)/P-18:1(9Z)); PC(22:0/14:0); PC(22:0/14:1(9Z)); PC(22:0/15:0); PC(22:0/16:0); PC(22:0/16:1(9Z)); PC(22:0/18:0); PC(22:0/18:1(11Z)); PC(22:0/18:1(9Z)); PC(22:0/18:2(9Z,12Z)); PC(22:0/18:3(6Z,9Z,12Z)); PC(22:0/18:3(9Z,12Z,15Z)); PC(22:0/18:4(6Z,9Z,12Z,15Z)); PC(22:0/20:0); PC(22:0/20:1(11Z)); PC(22:0/20:2(11Z,14Z)); PC(22:0/20:3(5Z,8Z,11Z)); PC(22:0/20:3(8Z,11Z,14Z)); PC(22:0/20:4(5Z,8Z,11Z,14Z)); PC(22:0/20:4(8Z,11Z,14Z,17Z)); PC(22:0/20:5(5Z,8Z,11Z,14Z,17Z)); PC(22:0/22:0); PC(22:0/22:1(13Z)); PC(22:0/22:2(13Z,16Z)); PC(22:0/22:4(7Z,10Z,13Z,16Z)); PC(22:0/22:5(4Z,7Z,10Z,13Z,16Z)); PC(22:0/22:5(7Z,10Z,13Z,16Z,19Z)); PC(22:0/22:6(4Z,7Z,10Z,13Z,16Z,19Z)); PC(22:0/24:0); PC(22:0/24:1(15Z)); PC(22:0/P-16:0); PC(22:0/P-18:0); PC(22:0/P-18:1(11Z)); PC(22:0/P-18:1(9Z)); PC(22:1(13Z)/14:0); PC(22:1(13Z)/14:1(9Z)); PC(22:1(13Z)/15:0); PC(22:1(13Z)/16:0); PC(22:1(13Z)/16:1(9Z)); PC(22:1(13Z)/18:0); PC(22:1(13Z)/18:1(9Z)); PC(22:1(13Z)/18:2(9Z,12Z)); PC(22:1(13Z)/18:3(6Z,9Z,12Z)); PC(22:1(13Z)/18:3(9Z,12Z,15Z)); PC(22:1(13Z)/18:4(6Z,9Z,12Z,15Z)); PC(22:1(13Z)/20:0); PC(22:1(13Z)/20:1(11Z)); PC(22:1(13Z)/20:2(11Z,14Z)); PC(22:1(13Z)/20:3(5Z,8Z,11Z)); PC(22:1(13Z)/20:3(8Z,11Z,14Z)); PC(22:1(13Z)/20:4(5Z,8Z,11Z,14Z)); PC(22:1(13Z)/20:4(8Z,11Z,14Z,17Z)); PC(22:1(13Z)/20:5(5Z,8Z,11Z,14Z,17Z)); PC(22:1(13Z)/22:0); PC(22:1(13Z)/22:1(13Z)); PC(22:1(13Z)/22:2(13Z,16Z)); PC(22:1(13Z)/22:4(7Z,10Z,13Z,16Z)); PC(22:1(13Z)/22:5(4Z,7Z,10Z,13Z,16Z)); PC(22:1(13Z)/22:5(7Z,10Z,13Z,16Z,19Z)); PC(22:1(13Z)/22:6(4Z,7Z,10Z,13Z,16Z,19Z)); PC(22:1(13Z)/24:0); PC(22:1(13Z)/24:1(15Z)); PC(22:1(13Z)/P-16:0); PC(22:1(13Z)/P-18:0); PC(22:1(13Z)/P-18:1(11Z)); PC(22:1(13Z)/P-18:1(9Z)); PC(22:2(13Z,16Z)/14:0); PC(22:2(13Z,16Z)/14:1(9Z)); PC(22:2(13Z,16Z)/15:0); PC(22:2(13Z,16Z)/16:0); PC(22:2(13Z,16Z)/16:1(9Z)); PC(22:2(13Z,16Z)/18:0); PC(22:2(13Z,16Z)/18:1(11Z)); PC(22:2(13Z,16Z)/18:1(9Z)); PC(22:2(13Z,16Z)/18:2(9Z,12Z)); PC(22:2(13Z,16Z)/18:3(6Z,9Z,12Z)); PC(22:2(13Z,16Z)/18:3(9Z,12Z,15Z)); PC(22:2(13Z,16Z)/18:4(6Z,9Z,12Z,15Z)); PC(22:2(13Z,16Z)/20:0); PC(22:2(13Z,16Z)/20:1(11Z)); PC(22:2(13Z,16Z)/20:2(11Z,14Z)); PC(22:2(13Z,16Z)/20:3(5Z,8Z,11Z)); PC(22:2(13Z,16Z)/20:3(8Z,11Z,14Z)); PC(22:2(13Z,16Z)/20:4(5Z,8Z,11Z,14Z)); PC(22:2(13Z,16Z)/20:4(8Z,11Z,14Z,17Z)); PC(22:2(13Z,16Z)/20:5(5Z,8Z,11Z,14Z,17Z)); PC(22:2(13Z,16Z)/22:0); PC(22:2(13Z,16Z)/22:1(13Z)); PC(22:2(13Z,16Z)/22:2(13Z,16Z)); PC(22:2(13Z,16Z)/22:4(7Z,10Z,13Z,16Z)); PC(22:2(13Z,16Z)/22:5(4Z,7Z,10Z,13Z,16Z)); PC(22:2(13Z,16Z)/22:5(7Z,10Z,13Z,16Z,19Z)); PC(22:2(13Z,16Z)/22:6(4Z,7Z,10Z,13Z,16Z,19Z)); PC(22:2(13Z,16Z)/24:0); PC(22:2(13Z,16Z)/24:1(15Z)); PC(22:2(13Z,16Z)/P-16:0); PC(22:2(13Z,16Z)/P-18:0); PC(22:2(13Z,16Z)/P-18:1(11Z))

Protein: D-beta-hydroxybutyrate dehydrogenase, mitochondrial (gene BDH1, UniProt Q02338, HMDBP00540, locus 3q29); also called 3-hydroxybutyrate dehydrogenase, BDH (part 1 of 10)